Valine, leucine and isoleucine degradation in Limosilactobacillus reuteri
Subsystem of Lactobacillus reuteri strain P43 (Tjmoutinho/Lactobacillus), a genome-scale metabolic model of Limosilactobacillus reuteri. It holds 6 reactions and 2 genes.
The model file names no subsystems; reactions are grouped by the subsystem or pathway that their identifiers have in BiGG, VMH, KEGG or MetaCyc, so a group may be only a fragment of its pathway.

1. (2S,3S)-3-hydroxy-2-methylbutanoyl-CoA:NAD+ oxidoreductase (rxn02933_c), EC 1.1.1.178, 1.1.1.35
   NAD + 2-methyl-3-hydroxy-butyryl-CoA ⇌ NADH + H+ + 2-Methylacetoacetyl-CoA  (cytosol)
   Genes: 1598_._179_._peg_._305 or 1598_._179_._peg_._305

2. acetyl-CoA:propanoyl-CoA 2-C-acetyltransferase (rxn00676_c), EC 2.3.1.16, 2.3.1.9
   Acetyl-CoA + Propionyl-CoA ⇌ CoA + 2-Methylacetoacetyl-CoA  (cytosol)
   Genes: 1598_._179_._peg_._1320

3. (2S,3S)-3-Hydroxy-2-methylbutanoyl-CoA hydro-liase (rxn02934_c), EC 4.2.1.17
   2-methyl-3-hydroxy-butyryl-CoA → H2O + Tiglyl-CoA  (cytosol)

4. L-Isoleucine:2-oxoglutarate aminotransferase (rxn01575_c), EC 2.6.1.42
   2-Oxoglutarate + L-Isoleucine → L-Glutamate + 3MOP  (cytosol)

5. (S)-3-Hydroxy-3-methylglutaryl-CoA hydro-lyase (trans-3-methylglutaconyl-CoA-forming) (rxn01504_c), EC 4.2.1.18
   HMG-CoA → H2O + 3-Methylglutaconyl-CoA  (cytosol)

6. 3-Methylcrotonoyl-CoA:carbon-dioxide ligase (ADP-forming) (rxn02889_c), EC 6.4.1.4
   ADP + Phosphate + H+ + 3-Methylglutaconyl-CoA → ATP + H2CO3 + Dimethylacryloyl-CoA  (cytosol)

Genes: 1598_._179_._peg_._305, 1598_._179_._peg_._1320